# Cardiolipin Biosynthesis CL(18:4(6Z,9Z,12Z,15Z)/20:2(11Z,14Z)/22:5(4Z,7Z,10Z,13Z,16Z)/18:1(9Z)) (SMP0246571)

Organism: Homo sapiens
Category: Metabolite Pathway / Metabolic

## Reactions among these elements
1. Dihydroxyacetone phosphate + NADH => Glycerol 3-phosphate + NAD; catalysed by Glycerol-3-phosphate dehydrogenase [NAD(+)], cytoplasmic (GPD1)
2. Stearidonoyl-CoA + Glycerol 3-phosphate => Coenzyme A + LysoPA(18:4(6Z,9Z,12Z,15Z)/0:0); catalysed by Glycerol-3-phosphate acyltransferase (GPAM)
3. LysoPA(18:4(6Z,9Z,12Z,15Z)/0:0) + Eicosadienoyl-CoA => Coenzyme A + PA(18:4(6Z,9Z,12Z,15Z)/20:2(11Z,14Z)); catalysed by 1-Acyl-sn-glycerol-3-phosphate acyltransferase epsilon

## Proteins
Glycerol-3-phosphate dehydrogenase [NAD(+)], cytoplasmic (GPD1, P21695); 1-Acyl-sn-glycerol-3-phosphate acyltransferase epsilon (AGPAT5, Q9NUQ2); Phosphatidate cytidylyltransferase 2 (CDS2, O95674); CDP-diacylglycerol--glycerol-3-phosphate 3-phosphatidyltransferase, mitochondrial (PGS1, Q32NB8); Phosphatidylglycerophosphatase and protein-tyrosine phosphatase 1 (PTPMT1, Q8WUK0); Cardiolipin synthase (CRLS1, Q9UJA2); Glycerol-3-phosphate acyltransferase

## Genes in the diagram
GPAM

## Metabolites
CDP-DG(22:5(4Z,7Z,10Z,13Z,16Z)/18:1(9Z)); Coenzyme A; Cytidine monophosphate; Cytidine triphosphate; Dihydroxyacetone phosphate; Eicosadienoyl-CoA; Glycerol 3-phosphate; Hydrogen Ion; LysoPA(18:4(6Z,9Z,12Z,15Z)/0:0); NAD; NADH; PA(18:4(6Z,9Z,12Z,15Z)/20:2(11Z,14Z)); PG(16:0/16:0); Phosphate; Pyrophosphate; Stearidonoyl-CoA; Water

## Description
Cardiolipin (CL) is an important component of the inner mitochondrial membrane where it constitutes about 20% of the total lipid composition. It is essential for the optimal function of numerous enzymes that are involved in mitochondrial energy metabolism (Wikipedia). Cardiolipin biosynthesis occurs mainly in the mitochondria, but there also exists an alternative synthesis route for CDP-diacylglycerol that takes place in the endoplasmic reticulum. This second route may supplement this pathway. All membrane-localized enzymes are coloured dark green in the image. First, dihydroxyacetone phosphate (or glycerone phosphate) from glycolysis is used by the cytosolic enzyme glycerol-3-phosphate dehydrogenase [NAD(+)] to synthesize sn-glycerol 3-phosphate. Second, the mitochondrial outer membrane enzyme glycerol-3-phosphate acyltransferase esterifies an acyl-group to the sn-1 position of sn-glycerol 3-phosphate to form 1-acyl-sn-glycerol 3-phosphate (lysophosphatidic acid or LPA). Third, the enzyme 1-acyl-sn-glycerol-3-phosphate acyltransferase converts LPA into phosphatidic acid (PA or 1,2-diacyl-sn-glycerol 3-phosphate) by esterifying an acyl-group to the sn-2 position of the glycerol backbone. PA is then transferred to the inner mitochondrial membrane to continue cardiolipin synthesis. Fourth, magnesium-dependent phosphatidate cytidylyltransferase catalyzes the conversion of PA into CDP-diacylglycerol. Fifth, CDP-diacylglycerol--glycerol-3-phosphate 3-phosphatidyltransferase synthesizes phosphatidylglycerophosphate (PGP). Sixth, phosphatidylglycerophosphatase and protein-tyrosine phosphatase dephosphorylates PGP to form phosphatidylglycerol (PG). Last, cardiolipin synthase catalyzes the synthesis of cardiolipin by transferring a phosphatidyl group from a second CDP-diacylglycerol to PG. It requires a divalent metal cation cofactor.

## References
PMID 16678169, PMID 21173190, PMID 22409430, PMID 18238778, PMID 16460752, PMID 24549054, PMID 7772607, PMID 14702039, PMID 17974005